One subsystem of Bacteroides_massiliensis_B846dnLKV334 (opencobra/cobratoolbox), a genome-scale metabolic model of Phocaeicola massiliensis: 20 reactions and 14 genes.

reaction | equation | compartment | EC | gene rule | PMID
L-aspartate oxidase | L-aspartate(1-) + H2O + O2 => Hydrogen peroxide + Ammonium + Oxaloacetate | cytosol | 1.4.3.16, 1.4.3.2 | g.29559.CDS.3299 | -
L-aspartate oxidase | L-aspartate(1-) + Fumarate => H+ + Iminoaspartate + Succinate | cytosol | 1.5.99 | - | -
quinolinate synthase | Dihydroxyacetone phosphate + Iminoaspartate => 2 H2O + phosphate + quinolinate(2-) | cytosol | 2.5.1.72 | 1121098.3.peg.3860 | -
Nicotinate-Nucleotide Diphosphorylase (Carboxylating) | 2 H+ + 5-Phospho-alpha-D-ribose 1-diphosphate + quinolinate(2-) => CO2 + Nicotinate D-ribonucleotide + Diphosphate | cytosol | 2.4.2.19 | 1121098.3.peg.1971 | -
Nicotinate-Nucleotide Adenylyltransferase | ATP + H+ + Nicotinate D-ribonucleotide => Deamino-NAD+ + Diphosphate | cytosol | 2.7.7.1, 2.7.7.18 | 1121098.3.peg.3100 | -
NAD synthase (nh3) | ATP + Deamino-NAD+ + Ammonium => AMP + H+ + NAD+ + Diphosphate | cytosol | 6.3.1.5, 6.3.5.1 | 1121098.3.peg.2031 | -
NAD Synthase (Glutamine-Hydrolysing) | ATP + Deamino-NAD+ + L-glutamine + H2O => AMP + L-glutamate(1-) + H+ + NAD+ + Diphosphate | cytosol | 6.3.5.1 | g.29559.CDS.2901 | -
Nicotinate-nucleotide dimethylbenzimidazole phosphoribosyltransferase | 5,6-Dimethylbenzimidazole + Nicotinate D-ribonucleotide => N1-(5-Phospho-alpha-D-ribosyl)-5,6-dimethylbenzimidazole + H+ + Nicotinate | cytosol | 2.4.2.21 | g.29559.CDS.944 | -
NAPRTase | H+ + Nicotinate + 5-Phospho-alpha-D-ribose 1-diphosphate => Nicotinate D-ribonucleotide + Diphosphate | cytosol | 2.4.2.11 | - | -
Nicotinate D-Ribonucleotide Phosphohydrolase | H2O + Nicotinate D-ribonucleotide => Nicotinate D-ribonucleoside + phosphate | cytosol | 3.1.3.-, 3.1.3.5 | g.29559.CDS.1499 or g.29559.CDS.1592 | -
nucleotide phosphatase | H+ + Nicotinate + alpha-D-Ribose 1-phosphate <=> Nicotinate D-ribonucleoside + phosphate | cytosol | 2.4.2.1 | g.29559.CDS.1904 | -
L-aspartate oxidase | L-aspartate(1-) + O2 => Hydrogen peroxide + H+ + Iminoaspartate | cytosol | 1.4.3.16 | g.29559.CDS.3299 | -
L-aspartate oxidase | L-aspartate(1-) + FMN => Reduced FMN + H+ + Iminoaspartate | cytosol | - | 1121098.3.peg.3835 | -
NAD Kinase | ATP + NAD+ => ADP + H+ + NADP+ | cytosol | 2.7.1.23 | g.29559.CDS.2248 | -
NAD kinase (dTTP) | dTTP + NAD+ => dTDP + H+ + NADP+ | cytosol | 2.7.1.23 | g.29559.CDS.2248 | -
NAD Nucleosidase | H2O + NAD+ => ADPribose + H+ + Nicotinamide | cytosol | 3.2.2.5, 3.2.2.6, 3.5.1.- | - | -
nicotinamidase | H2O + Nicotinamide => Nicotinate + Ammonium | cytosol | 3.5.1.19 | - | -
Purine-Nucleoside Phosphorylase | phosphate + N-Ribosylnicotinamide <=> H+ + Nicotinamide + alpha-D-Ribose 1-phosphate | cytosol | 2.4.2, 2.4.2.1 | g.29559.CDS.1904 | -
nicotinamide-nucleotide adenylyltransferase | ATP + H+ + NMN => NAD+ + Diphosphate | cytosol | 2.7.7.1, 2.7.7.18 | g.29559.CDS.3833 | -
NMN phosphatase | ADP + H+ + NMN => ATP + N-Ribosylnicotinamide | cytosol | - | g.29559.CDS.2963 | -

Genes: g.29559.CDS.3299, 1121098.3.peg.3835, g.29559.CDS.2248, 1121098.3.peg.2031, g.29559.CDS.2901, g.29559.CDS.3833, g.29559.CDS.2963, 1121098.3.peg.3100, g.29559.CDS.944, 1121098.3.peg.1971, g.29559.CDS.1904, g.29559.CDS.1499, g.29559.CDS.1592, 1121098.3.peg.3860

Subsystem: NAD metabolism